Transport, Outer Membrane in Planomonospora sphaerica JCM 9374
Subsystem of EMBL GEMs Planomonospora sphaerica JCM 9374, a genome-scale metabolic model of Planomonospora sphaerica JCM 9374. It holds 11 reactions and 2 genes.
The model file names no subsystems; reactions are grouped by the subsystem or pathway that their identifiers have in BiGG, VMH, KEGG or MetaCyc, so a group may be only a fragment of its pathway.

- 2-Dehydro-D-gluconate [extracellular space] ⇌ 2-Dehydro-D-gluconate [periplasm]. Ketogluconate transport via diffusion  extracellular to periplasm, no gene assigned.
- 4-Hydroxybenzaldehyde [extracellular space] ⇌ 4-Hydroxybenzaldehyde [periplasm]. 4-hydroxybenzaldehyde transport via diffusion (extracellular to periplasm), no gene assigned.
- Adenosine [extracellular space] ⇌ Adenosine [periplasm]. Adenosine transport via diffusion (extracellular to periplasm), no gene assigned.
- Arsenate [extracellular space] ⇌ Arsenate [periplasm]. Arsenate transporter (extracellular to periplasm), no gene assigned.
- Benzaldehyde [periplasm] ⇌ Benzaldehyde [extracellular space]. Benzaldehyde transport via diffusion (Extra-organism to periplasm), no gene assigned.
- Fe-enterobactin [extracellular space] + H+ [periplasm] → H+ [cytosol] + Fe-enterobactin [periplasm]. Fe-enterobactin transport via ton system (extracellular), no gene assigned.
- Guanine [extracellular space] ⇌ Guanine [periplasm]. Guanine transport via diffusion (extracellular to periplasm), no gene assigned.
- 4-Hydroxyphenylacetate [extracellular space] ⇌ 4-Hydroxyphenylacetate [periplasm]. 4-hydroxyphenylacetate transport via diffusion (extracellular to periplasm), encoded by WP_068897399.1 or WP_068898504.1.
- Inosine [extracellular space] ⇌ Inosine [periplasm]. Inosine transport via diffusion (extracellular to periplasm), no gene assigned.
- Protoheme [periplasm] → Protoheme [extracellular space]. Protoheme transport irreversible out via diffusion (periplasm to extracellular), no gene assigned.
- Uridine [extracellular space] ⇌ Uridine [periplasm]. Uridine transport via diffusion (extracellular to periplasm), no gene assigned.